# Cardiolipin Biosynthesis CL(14:0/20:3(11Z,14Z,17Z)/18:1(9Z)/20:5(5Z,8Z,11Z,14Z,17Z)) (SMP0201924, PW203617)

Organism: Homo sapiens
Category: Metabolic

## Description
Cardiolipin (CL) is an important component of the inner mitochondrial membrane where it constitutes about 20% of the total lipid composition. It is essential for the optimal function of numerous enzymes that are involved in mitochondrial energy metabolism (Wikipedia). Cardiolipin biosynthesis occurs mainly in the mitochondria, but there also exists an alternative synthesis route for CDP-diacylglycerol that takes place in the endoplasmic reticulum. This second route may supplement this pathway. All membrane-localized enzymes are coloured dark green in the image. First, dihydroxyacetone phosphate (or glycerone phosphate) from glycolysis is used by the cytosolic enzyme glycerol-3-phosphate dehydrogenase [NAD(+)] to synthesize sn-glycerol 3-phosphate. Second, the mitochondrial outer membrane enzyme glycerol-3-phosphate acyltransferase esterifies an acyl-group to the sn-1 position of sn-glycerol 3-phosphate to form 1-acyl-sn-glycerol 3-phosphate (lysophosphatidic acid or LPA). Third, the enzyme 1-acyl-sn-glycerol-3-phosphate acyltransferase converts LPA into phosphatidic acid (PA or 1,2-diacyl-sn-glycerol 3-phosphate) by esterifying an acyl-group to the sn-2 position of the glycerol backbone. PA is then transferred to the inner mitochondrial membrane to continue cardiolipin synthesis. Fourth, magnesium-dependent phosphatidate cytidylyltransferase catalyzes the conversion of PA into CDP-diacylglycerol. Fifth, CDP-diacylglycerol--glycerol-3-phosphate 3-phosphatidyltransferase synthesizes phosphatidylglycerophosphate (PGP). Sixth, phosphatidylglycerophosphatase and protein-tyrosine phosphatase dephosphorylates PGP to form phosphatidylglycerol (PG). Last, cardiolipin synthase catalyzes the synthesis of cardiolipin by transferring a phosphatidyl group from a second CDP-diacylglycerol to PG. It requires a divalent metal cation cofactor.

## Reactions among these elements
1. Dihydroxyacetone phosphate + NADH => Glycerol 3-phosphate + NAD; catalyst: Glycerol-3-phosphate dehydrogenase [NAD(+)], cytoplasmic (GPD1)
2. Tetradecanoyl-CoA  + Glycerol 3-phosphate => Coenzyme A + LysoPA(14:0/0:0); catalyst: Glycerol-3-phosphate acyltransferase (GPAM), glycerol-3-phosphate acyltransferase

## Proteins
Glycerol-3-phosphate dehydrogenase [NAD(+)], cytoplasmic (GPD1, P21695); 1-Acyl-sn-glycerol-3-phosphate acyltransferase epsilon (AGPAT5, Q9NUQ2); Phosphatidate cytidylyltransferase 2 (CDS2, O95674); CDP-diacylglycerol--glycerol-3-phosphate 3-phosphatidyltransferase, mitochondrial (PGS1, Q32NB8); Phosphatidylglycerophosphatase and protein-tyrosine phosphatase 1 (PTPMT1, Q8WUK0); Cardiolipin synthase (CRLS1, Q9UJA2); Glycerol-3-phosphate acyltransferase

## Genes in the diagram
GPAM

## Metabolites
CDP-DG(18:1(9Z)/20:5(5Z,8Z,11Z,14Z,17Z)); Coenzyme A; Cytidine monophosphate; Cytidine triphosphate; Dihydroxyacetone phosphate; Eicosatrienoyl-CoA; Glycerol 3-phosphate; Hydrogen Ion; LysoPA(14:0/0:0); NAD; NADH; PG(16:0/16:0); Phosphate; Pyrophosphate; Tetradecanoyl-CoA ; Water

## References
PMID 16678169, PMID 21173190, PMID 22409430, PMID 18238778, PMID 16460752, PMID 24549054, PMID 7772607, PMID 14702039, PMID 17974005